One subsystem of Lactobacillus salivarius strain JCM 1047 (Tjmoutinho/Lactobacillus), a genome-scale metabolic model of Ligilactobacillus salivarius: 3 reactions and 3 genes.
The model file names no subsystems; reactions are grouped by the subsystem or pathway that their identifiers have in BiGG, VMH, KEGG or MetaCyc, so a group may be only a fragment of its pathway.

1. alanine racemase, EC 5.1.1.1
   L-Alanine <=> D-Alanine  (cytosol)
   Genes: 1624__SBML_DOT2SBML_DOT__peg_._74 or 1624__SBML_DOT2SBML_DOT__peg_._1075

2. D-Alanine:2-oxoglutarate aminotransferase, EC 2.6.1.21
   2-Oxoglutarate + D-Alanine <=> Pyruvate + D-Glutamate  (cytosol)
   Genes: 1624__SBML_DOT2SBML_DOT__peg_._1502

3. D-AlanineD-Alanine ligase (ADP-forming), EC 6.3.2.4
   ATP + 2 D-Alanine => ADP + Phosphate + H+ + Ala-Ala  (cytosol)

Genes: 1624__SBML_DOT2SBML_DOT__peg_._1502, 1624__SBML_DOT2SBML_DOT__peg_._74, 1624__SBML_DOT2SBML_DOT__peg_._1075

Subsystem: D-Alanine metabolism